petroselinate biosynthesis in an organism or community that the file does not name
Subsystem of L_lactis_310 (DriesClose/Validation-PaRMMoSaHN), a genome-scale metabolic model of an organism or community that the file does not name. It holds 13 reactions and 6 genes.

- H+ + Octanoyl-ACP + Malonyl-acyl-carrierprotein- → CO2 + 3-oxodecanoyl-acp + ACP in the cytosol. Octanoyl-[acyl-carrier protein]:malonyl-[acyl-carrier-protein] C-acyltransferase (decarboxylating) (EC 2.3.1.180), encoded by MAHDIM_04390 or MAHDIM_04605 or MAHDIM_04625.
- H+ + Myristoyl-ACP + Malonyl-acyl-carrierprotein- → CO2 + 3-oxohexadecanoyl-acp + ACP in the cytosol. Tetradecanoyl-[acyl-carrier protein]:malonyl-[acyl-carrier-protein] C-acyltransferase (decarboxylating) (EC 2.3.1.180), encoded by MAHDIM_04390 or MAHDIM_04605 or MAHDIM_04625.
- H+ + Dodecanoyl-ACP + Malonyl-acyl-carrierprotein- → CO2 + 3-oxotetradecanoyl-acp + ACP in the cytosol. dodecanoyl-[acyl-carrier-protein]:malonyl-[acyl-carrier-protein] C-acyltransferase (decarboxylating) (EC 2.3.1.180), encoded by MAHDIM_04390 or MAHDIM_04605 or MAHDIM_04625.
- H+ + Butyryl-ACP + Malonyl-acyl-carrierprotein- → CO2 + 3-Oxohexanoyl-[acp] + ACP in the cytosol. butyryl-[acyl-carrier protein]:malonyl-[acyl-carrier-protein] C-acyltransferase (decarboxylating) (EC 2.3.1.180), encoded by MAHDIM_04390 or MAHDIM_04605 or MAHDIM_04625.
- H+ + Malonyl-acyl-carrierprotein- + Acetyl-ACP → CO2 + Acetoacetyl-ACP + ACP in the cytosol. Acyl-[acyl-carrier-protein]:malonyl-[acyl-carrier-protein] C-acyltransferase (decarboxylating) (EC 2.3.1.180), encoded by MAHDIM_04390 or MAHDIM_04605 or MAHDIM_04625.
- H+ + Decanoyl-ACP + Malonyl-acyl-carrierprotein- → CO2 + 3-oxododecanoyl-acp + ACP in the cytosol. Decanoyl-[acyl-carrier protein]:malonyl-[acyl-carrier-protein] C-acyltransferase (decarboxylating) (EC 2.3.1.180), encoded by MAHDIM_04390 or MAHDIM_04605 or MAHDIM_04625.
- H+ + Hexanoyl-ACP + Malonyl-acyl-carrierprotein- → CO2 + 3-oxooctanoyl-acp + ACP in the cytosol. hexanoyl-[acyl-carrier protein]:malonyl-[acyl-carrier-protein] C-acyltransferase (decarboxylating) (EC 2.3.1.180), encoded by MAHDIM_04390 or MAHDIM_04605 or MAHDIM_04625.
- H2O + Dodecanoyl-ACP → H+ + ACP + ddca in the cytosol. Dodecanoyl-[acyl-carrier-protein] hydrolase (EC 3.1.2.21), encoded by MAHDIM_00285 or MAHDIM_04885 or MAHDIM_05000.
- H2O + Decanoyl-ACP → H+ + ACP + Decanoate in the cytosol. fatty-acyl-ACP hydrolase (EC 3.1.2.14), no gene assigned.
- H2O + Myristoyl-ACP → H+ + ACP + Myristic acid in the cytosol. fatty-acyl-ACP hydrolase (EC 3.1.2.14), no gene assigned.
- H2O + Octanoyl-ACP → H+ + ACP + octanoate in the cytosol. fatty-acyl-ACP hydrolase (EC 3.1.2.14), no gene assigned.
- H2O + Octadecanoyl-ACP → H+ + ACP + ocdca in the cytosol. fatty-acyl-ACP hydrolase (EC 3.1.2.14), no gene assigned.
- H2O + Stearoyl-[acyl-carrier protein] → H+ + ACP + ocdca in the cytosol. RXN-9548 (EC 3.1.2.14), no gene assigned.

Genes: MAHDIM_04390, MAHDIM_04605, MAHDIM_04625, MAHDIM_00285, MAHDIM_04885, MAHDIM_05000